Gut microbiome atlas model msp_1244: Fructose and mannose metabolism
Organism: Collinsella aerofaciens (metagenomic species pangenome msp_1244)
9 reactions.
The model file names no subsystems; reactions are grouped by the subsystem or pathway that their identifiers have in BiGG, VMH, KEGG or MetaCyc, so a group may be only a fragment of its pathway.

- NADPH + D-Glucose + H+ -> NADP + Sorbitol in the cytosol. alpha-D-Glucose:NADP+ 1-oxidoreductase (EC 1.1.1.21), no gene assigned.
- NAD + Sorbitol <-> NADH + H+ + D-Fructose in the cytosol. D-Glucitol:NAD+ 2-oxidoreductase (EC 1.1.1.14, 1.1.1.15), no gene assigned.
- H+ + D-Fructose + Protein N-pros-phosphohistidine -> D-fructose-1-phosphate + Protein histidine in the cytosol. Protein-N(pai)-phosphohistidine:sugar N(pai)-phosphotransferase (EC 2.7.1.69), no gene assigned.
- ATP + D-fructose-1-phosphate -> ADP + D-fructose-1,6-bisphosphate in the cytosol. ATP:D-fructose-1-phosphate 6-phosphotransferase (EC 2.7.1.56), no gene assigned.
- D-fructose-1-phosphate -> Glycerone-phosphate + D-Glyceraldehyde in the cytosol. D-Fructose 1-phosphate D-glyceraldehyde-3-phosphate-lyase (EC 4.1.2.13), no gene assigned.
- L-Fuculose1-phosphate <-> Glycerone-phosphate + L-Lactaldehyde in the cytosol. L-Fuculose-1-phosphate lactaldehyde-lyase (EC 4.1.2.17), no gene assigned.
- H+ + D-Mannose + Protein N-pros-phosphohistidine -> D-mannose-6-phosphate + Protein histidine in the cytosol. Protein-N(pai)-phosphohistidine:sugar N(pai)-phosphotransferase (EC 2.7.1.69), no gene assigned.
- D-mannose-6-phosphate <-> D-Mannose1-phosphate in the cytosol. D-Mannose 6-phosphate 1,6-phosphomutase (EC 5.4.2.8), no gene assigned.
- GTP + D-Mannose1-phosphate <-> PPi + GDP-mannose in the cytosol. GTP:alpha-D-mannose-1-phosphate guanylyltransferase (EC 2.7.7.13), no gene assigned.